One subsystem of 1285191.0 (lanl/friendlyNets), a genome-scale metabolic model of Desulfolucanica intricata: 51 reactions and 28 genes.
The model file names no subsystems; reactions are grouped by the subsystem or pathway that their identifiers have in BiGG, VMH, KEGG or MetaCyc, so a group may be only a fragment of its pathway.

1. ATP:CMP phosphotransferase, EC 2.7.4.14, 2.7.4.25
   ATP + CMP + H+ <=> ADP + CDP  (cytosol)
   Genes: WP_066640027.1

2. ATP:CDP phosphotransferase, EC 2.7.4.6
   ATP + CDP <=> ADP + CTP  (cytosol)
   Genes: WP_066634338.1

3. 2'-Deoxyuridine 5'-triphosphate:oxydized-thioredoxin 2'-oxidoreductase, EC 1.17.4.2
   trdrd + CTP => trdox + H2O + dCTP  (cytosol)
   Genes: WP_066634826.1

4. ATP:dCDP phosphotransferase, EC 2.7.4.6
   dCDP + ATP <=> dCTP + ADP  (cytosol)
   Genes: WP_066634338.1

5. dCTP:cytidine 5'-phosphotransferase, EC 2.7.1.48
   Cytidine + dCTP <=> CMP + H+ + dCDP  (cytosol)
   Genes: WP_114638064.1

6. ATP:dCMP phosphotransferase, EC 2.7.4.14, 2.7.4.25
   dCMP + ATP + H+ <=> ADP + dCDP  (cytosol)
   Genes: WP_066640027.1

7. dCTP:uridine 5'-phosphotransferase, EC 2.7.1.48
   Uridine + dCTP <=> H+ + UMP + dCDP  (cytosol)
   Genes: WP_114638064.1

8. dATP:uridine 5'-phosphotransferase, EC 2.7.1.48
   dATP + Uridine <=> dADP + H+ + UMP  (cytosol)
   Genes: WP_114638064.1

9. Uridine 5'-monophosphate phosphohydrolase, EC 3.1.3.5
   H2O + UMP => Phosphate + Uridine  (cytosol)
   Genes: WP_066635674.1 or WP_082788921.1

10. dTTP:uridine 5'-phosphotransferase, EC 2.7.1.48
   Uridine + TTP => H+ + UMP + dTDP  (cytosol)
   Genes: WP_114638064.1

11. dGTP:uridine 5'-phosphotransferase, EC 2.7.1.48
   dGTP + Uridine <=> H+ + UMP + dGDP  (cytosol)
   Genes: WP_114638064.1

12. ATP:UMP phosphotransferase, EC 2.7.4.14, 2.7.4.22, 2.7.4.4
   ATP + H+ + UMP <=> ADP + UDP  (cytosol)
   Genes: WP_066635251.1

13. dUTP:uridine 5'-phosphotransferase, EC 2.7.1.48
   Uridine + dUTP <=> H+ + UMP + dUDP  (cytosol)
   Genes: WP_114638064.1

14. dUTP:cytidine 5'-phosphotransferase, EC 2.7.1.48
   dUTP + Cytidine <=> dUDP + CMP + H+  (cytosol)
   Genes: WP_114638064.1

15. ATP:dUDP phosphotransferase, EC 2.7.4.6
   ATP + dUDP <=> ADP + dUTP  (cytosol)
   Genes: WP_066634338.1

16. dUTP nucleotidohydrolase, EC 3.6.1.19, 3.6.1.23
   H2O + dUTP => PPi + 2 H+ + dUMP  (cytosol)
   Genes: WP_066635313.1

17. ATP:dUMP phosphotransferase, EC 2.7.4.4, 2.7.4.9
   ATP + H+ + dUMP <=> ADP + dUDP  (cytosol)
   Genes: WP_066634229.1

18. 2'-Deoxyuridine 5'-monophosphate phosphohydrolase, EC 3.1.3.5
   H2O + dUMP => Phosphate + Deoxyuridine  (cytosol)
   Genes: WP_066635674.1 or WP_082788921.1 or WP_066635674.1

19. deoxyuridine:orthophosphate 2-deoxy-D-ribosyltransferase, EC 2.4.2.1, 2.4.2.23, 2.4.2.3
   Phosphate + Deoxyuridine <=> Uracil + deoxyribose-1-phosphate  (cytosol)
   Genes: WP_066637493.1

20. UMP:diphosphate phospho-alpha-D-ribosyltransferase, EC 2.4.2.9
   Uracil + PRPP => PPi + H+ + UMP  (cytosol)
   Genes: WP_066638828.1 and WP_066634616.1

21. Uridine:phosphate alpha-D-ribosyltransferase, EC 2.4.2.2, 2.4.2.3
   Phosphate + Uridine <=> Ribose 1-phosphate + Uracil  (cytosol)
   Genes: WP_066637493.1

22. Cytidine:orthophosphate alpha-D-ribosyltransferase, EC 2.4.2.2
   Phosphate + Cytidine <=> Cytosine + Ribose 1-phosphate  (cytosol)
   Genes: WP_066637493.1

23. thymidine:phosphate deoxy-alpha-D-ribosyltransferase, EC 2.4.2.2, 2.4.2.4
   Thymidine + Phosphate <=> Thymine + deoxyribose-1-phosphate  (cytosol)
   Genes: WP_066637493.1

24. 5,10-methylenetetrahydrofolate,NADPH:dUMP C-methyltransferase, EC 2.1.1.148
   5-10-Methylenetetrahydrofolate + dUMP + FADH2 => FAD + H+ + Tetrahydrofolate + dTMP  (cytosol)

25. Thymidylate 5'-phosphohydrolase, EC 3.1.3.35, 3.1.3.5
   dTMP + H2O => Phosphate + Thymidine  (cytosol)
   Genes: WP_066635674.1 or WP_082788921.1

26. ATP:dTMP phosphotransferase, EC 2.7.4.12, 2.7.4.13, 2.7.4.9
   ATP + H+ + dTMP <=> ADP + dTDP  (cytosol)
   Genes: WP_066634229.1

27. ATP:dTDP phosphotransferase, EC 2.7.4.6
   ATP + dTDP <=> ADP + TTP  (cytosol)
   Genes: WP_066634338.1

28. dTTP:cytidine 5'-phosphotransferase, EC 2.7.1.48
   TTP + Cytidine => CMP + H+ + dTDP  (cytosol)
   Genes: WP_114638064.1

29. dGTP:cytidine 5'-phosphotransferase, EC 2.7.1.48
   dGTP + Cytidine <=> CMP + H+ + dGDP  (cytosol)
   Genes: WP_114638064.1

30. UTP:uridine 5'-phosphotransferase, EC 2.7.1.48
   UTP + Uridine => UDP + H+ + UMP  (cytosol)
   Genes: WP_114638064.1

31. dATP:cytidine 5'-phosphotransferase, EC 2.7.1.48
   dATP + Cytidine <=> CMP + H+ + dADP  (cytosol)
   Genes: WP_114638064.1

32. NADPH:oxidized-thioredoxin oxidoreductase, EC 1.6.4.5, 1.8.1.9
   NADPH + H+ + trdox <=> NADP + trdrd  (cytosol)
   Genes: WP_066639448.1 or WP_066639881.1

33. 2'-Deoxyuridine 5'-triphosphate:oxydized-thioredoxin 2'-oxidoreductase, EC 1.17.4.2
   UTP + trdrd => H2O + dUTP + trdox  (cytosol)
   Genes: WP_066634826.1

34. CTP diphosphohydrolase (diphosphate-forming), EC 3.6.1.-, 3.6.1.65, 3.6.1.8
   H2O + CTP => PPi + CMP + 2 H+  (cytosol)
   Genes: WP_066634310.1

35. ATP:2'-deoxy-5-hydroxymethylcytidine-5'-diphosphate phosphotransferase, EC 2.7.4.6
   2'-Deoxy-5-hydroxymethylcytidine-5'-diphosphate + ATP => 2'-Deoxy-5-hydroxymethylcytidine-5'-triphosphate + ADP  (cytosol)
   Genes: WP_066634338.1

36. 2'-Deoxycytidine 5'-monophosphate phosphohydrolase, EC 3.1.3.-, 3.1.3.5
   H2O + dCMP => Deoxycytidine + Phosphate  (cytosol)
   Genes: WP_082788921.1 or WP_066635674.1

37. Deoxycytidine aminohydrolase, EC 3.5.4.14, 3.5.4.5
   H2O + H+ + Deoxycytidine => Deoxyuridine + NH3  (cytosol)
   Genes: WP_066636535.1

38. dCMP aminohydrolase, EC 3.5.4.12
   H2O + H+ + dCMP => dUMP + NH3  (cytosol)
   Genes: WP_066633998.1

39. (S)-Dihydroorotate amidohydrolase, EC 3.5.2.3
   S-Dihydroorotate + H2O <=> N-Carbamoyl-L-aspartate + H+  (cytosol)
   Genes: WP_066638824.1

40. Cytidine-5'-monophosphate phosphohydrolase, EC 3.1.3.5, 3.1.3.91
   H2O + CMP => Phosphate + Cytidine  (cytosol)
   Genes: WP_066635674.1 or WP_082788921.1

41. Cytidine aminohydrolase, EC 3.5.4.5
   H2O + H+ + Cytidine => NH3 + Uridine  (cytosol)
   Genes: WP_066636535.1

42. P1,P4-bis(5'-uridyl)-tetraphosphate uridylohydrolase, EC 3.6.1.17
   UppppU + H2O => UTP + H+ + UMP  (cytosol)
   Genes: WP_082788997.1

43. Uridine triphosphate pyrophosphohydrolase, EC 3.6.1.19, 3.6.1.8
   H2O + UTP => PPi + 2 H+ + UMP  (cytosol)
   Genes: WP_066634310.1

44. UTP:L-glutamine amido-ligase (ADP-forming), EC 6.3.4.2
   H2O + ATP + L-Glutamine + UTP => ADP + Phosphate + L-Glutamate + CTP + 2 H+  (cytosol)
   Genes: WP_066634079.1

45. UTP:ammonia ligase(ADP-forming), EC 6.3.4.2
   ATP + NH3 + UTP => ADP + Phosphate + CTP + 2 H+  (cytosol)
   Genes: WP_066634079.1

46. ATP:UDP phosphotransferase, EC 2.7.4.6
   ATP + UDP <=> ADP + UTP  (cytosol)
   Genes: WP_066634338.1

47. hydrogen-carbonate:L-glutamine amido-ligase (ADP-forming, carbamate-phosphorylating), EC 6.3.5.5
   H2O + 2 ATP + L-Glutamine + H2CO3 => 2 ADP + Phosphate + L-Glutamate + 2 H+ + Carbamoylphosphate  (cytosol)
   Genes: (WP_066638817.1 or WP_066633060.1) and WP_066638818.1

48. Carbamoyl-phosphate:L-aspartate carbamoyltransferase, EC 2.1.3.2
   L-Aspartate + Carbamoylphosphate => Phosphate + H+ + N-Carbamoyl-L-aspartate  (cytosol)
   Genes: WP_066638826.1

49. (S)-dihydroorotate:NAD+ oxidoreductase, EC 1.3.1.14, 1.3.3.2
   NAD + S-Dihydroorotate <=> NADH + H+ + Orotate  (cytosol)
   Genes: WP_066638811.1 or WP_066638804.1

50. Orotidine-5'-phosphate:diphosphate phospho-alpha-D-ribosyl-transferase, EC 2.4.2.10
   Orotate + PRPP => PPi + H+ + Orotidylic acid  (cytosol)
   Genes: WP_066638800.1

51. orotidine-5'-phosphate carboxy-lyase (UMP-forming), EC 4.1.1.23
   Orotidylic acid + H+ => UMP + CO2  (cytosol)
   Genes: WP_114638053.1

Subsystem: Pyrimidine metabolism